SRR9274595.asm1 (Gibbons-Lab/2021_microbiome_course_data): Carbohydrate Metabolism
Organism: an organism or community that the file does not name
3 reactions and 1 gene.
The model file names no subsystems; reactions are grouped by the subsystem or pathway that their identifiers have in BiGG, VMH, KEGG or MetaCyc, so a group may be only a fragment of its pathway.

reaction | equation | compartment | EC | gene rule | PMID
GLCE: Alpha-D-Glucose 1-epimerase | D-Glucose <-> Beta-D-Glucose | cytosol | - | - | -
GLCBPP: ATP D-glucose 6-phosphotransferase | ATP + Beta-D-Glucose -> ADP + Beta D glucose 6 phosphate + H+ | cytosol | - | k141_60_46 | -
HEX1_1: Hexokinase (D-glucose:ATP) | ATP + D-Glucose -> ADP + D-Glucose 6-phosphate + H+ | cytosol | - | k141_60_46 | -